Pathway: Metabolic pathways - Burkholderia oklahomensis C6786 (part 3 of 10)
KEGG pathway boc01100
Organism: Burkholderia oklahomensis C6786 (Prokaryotes > Bacteria > Betaproteobacteria > Burkholderia)
Derived from the reference map by orthology, which does not show that the pathway is active here.

Benzoate degradation, benzoate => catechol / methylbenzoate => methylcatechol (module M00551, complete in this genome):
Step 5: New starting compound: o-Toluate <=> 1,2-Dihydroxy-6-methylcyclohexa-3,5-dienecarboxylate. o-Toluate + Oxygen + NADH + H+ <=> 1,2-Dihydroxy-6-methylcyclohexa-3,5-dienecarboxylate + NAD+ (R05428, EC 1.14.12.-). Catalysed by benzoate/toluate 1,2-dioxygenase subunit alpha: benA; benzoate/toluate 1,2-dioxygenase subunit beta: benB; benzoate/toluate 1,2-dioxygenase reductase component: BG90_4469.
Step 6: 1,2-Dihydroxy-6-methylcyclohexa-3,5-dienecarboxylate <=> 2,3-Dihydroxytoluene. 1,2-Dihydroxy-6-methylcyclohexa-3,5-dienecarboxylate + NAD+ <=> 2,3-Dihydroxytoluene + NADH + CO2 + H+ (R05314, EC 1.3.1.68). Catalysed by dihydroxycyclohexadiene carboxylate dehydrogenase: BG90_4468.
Step 7: New starting compound: m-Methylbenzoate <=> 1,6-Dihydroxy-5-methylcyclohexa-2,4-dienecarboxylate. m-Methylbenzoate + NADH + Oxygen + H+ <=> 1,6-Dihydroxy-5-methylcyclohexa-2,4-dienecarboxylate + NAD+ (R05665, EC 1.14.12.-). Catalysed by benzoate/toluate 1,2-dioxygenase subunit alpha: benA; benzoate/toluate 1,2-dioxygenase subunit beta: benB; benzoate/toluate 1,2-dioxygenase reductase component: BG90_4469.
Step 8: 1,6-Dihydroxy-5-methylcyclohexa-2,4-dienecarboxylate <=> 2,3-Dihydroxytoluene. 1,6-Dihydroxy-5-methylcyclohexa-2,4-dienecarboxylate + NAD+ <=> 2,3-Dihydroxytoluene + CO2 + NADH + H+ (R05309, EC 1.3.1.-). Catalysed by dihydroxycyclohexadiene carboxylate dehydrogenase: BG90_4468.

Ubiquinone biosynthesis, O2-independent, prokaryotes, chorismate (+ polyprenyl-PP) => ubiquinol (module M00989, complete in this genome):
Step 1: Chorismate <=> 4-Hydroxybenzoate. Reaction R01302 (BG90_504), as in step 1 of module M00117.
Step 2: 4-Hydroxybenzoate + all-trans-Polyprenyl diphosphate <=> 4-Hydroxy-3-polyprenylbenzoate. Reaction R05000 (ubiA), as in step 2 of module M00117.
Step 3: 4-Hydroxy-3-polyprenylbenzoate <=> 2-Polyprenylphenol. Reaction R04985 (BG90_2443, BG90_1956), as in step 3 of module M00117.
Step 4: 2-Polyprenylphenol <=> 2-Polyprenyl-6-hydroxyphenol. 2-Polyprenylphenol + Prephenate + Acceptor <=> 2-Polyprenyl-6-hydroxyphenol + Phenylpyruvate + CO2 + Reduced acceptor (R13439, EC 1.97.1.15). Catalysed by 2-(all-trans-polyprenyl)phenol 6-hydroxylase (prephenate) UbiU: BG90_2736; 2-(all-trans-polyprenyl)phenol 6-hydroxylase (prephenate) UbiV: BG90_2737.
Step 5: 2-Polyprenyl-6-hydroxyphenol <=> 2-Polyprenyl-6-methoxyphenol. Reaction R08769 (ubiG), as in step 5 of module M00117.
Step 6: 2-Polyprenyl-6-methoxyphenol <=> 2-Methoxy-6-all-trans-polyprenyl-1,4-benzoquinol. 2-Polyprenyl-6-methoxyphenol + Prephenate + Acceptor <=> 2-Methoxy-6-all-trans-polyprenyl-1,4-benzoquinol + Phenylpyruvate + CO2 + Reduced acceptor (R13440, EC 1.97.1.15). Catalysed by 2-(all-trans-polyprenyl)phenol 6-hydroxylase (prephenate) UbiU: BG90_2736; 2-(all-trans-polyprenyl)phenol 6-hydroxylase (prephenate) UbiV: BG90_2737.
Step 7: 2-Methoxy-6-all-trans-polyprenyl-1,4-benzoquinol <=> 5-Methoxy-2-methyl-3-(all-trans-polyprenyl)benzene-1,4-diol. Reaction R09737 (BG90_956), as in step 7 of module M00117.
Step 8: 5-Methoxy-2-methyl-3-(all-trans-polyprenyl)benzene-1,4-diol <=> 3-Demethylubiquinol. 5-Methoxy-2-methyl-3-(all-trans-polyprenyl)benzene-1,4-diol + Prephenate + Acceptor <=> 3-Demethylubiquinol + Phenylpyruvate + CO2 + Reduced acceptor (R13441, EC 1.97.1.15). Catalysed by 2-(all-trans-polyprenyl)phenol 6-hydroxylase (prephenate) UbiU: BG90_2736; 2-(all-trans-polyprenyl)phenol 6-hydroxylase (prephenate) UbiV: BG90_2737.
Step 9: 3-Demethylubiquinol <=> Ubiquinol. Reaction R12657 (ubiG), as in step 9 of module M00117.

PreQ1 biosynthesis, GTP => 7-Aminomethyl-7-deazaguanine (module M00988, complete in this genome):
Step 1: GTP <=> Formamidopyrimidine nucleoside triphosphate. Reaction R00428 (folE, folE2), as in step 1 of module M00126.
Step 2: Formamidopyrimidine nucleoside triphosphate <=> 2,5-Diaminopyrimidine nucleoside triphosphate. Reaction R05046 (folE, folE2), as in step 2 of module M00126.
Step 3: 2,5-Diaminopyrimidine nucleoside triphosphate <=> 2,5-Diamino-6-(5'-triphosphoryl-3',4'-trihydroxy-2'-oxopentyl)-amino-4-oxopyrimidine. Reaction R05048 (folE, folE2), as in step 3 of module M00126.
Step 4: 2,5-Diamino-6-(5'-triphosphoryl-3',4'-trihydroxy-2'-oxopentyl)-amino-4-oxopyrimidine <=> 7,8-Dihydroneopterin 3'-triphosphate. Reaction R04639 (folE, folE2), as in step 4 of module M00126.
Step 5: 7,8-Dihydroneopterin 3'-triphosphate <=> 6-Carboxy-5,6,7,8-tetrahydropterin. 7,8-Dihydroneopterin 3'-triphosphate + H2O <=> 6-Carboxy-5,6,7,8-tetrahydropterin + Acetaldehyde + Triphosphate (R09959, EC 4.1.2.50). Catalysed by 6-pyruvoyltetrahydropterin/6-carboxytetrahydropterin synthase: queD (BG90_1454).
Step 6: 6-Carboxy-5,6,7,8-tetrahydropterin <=> 7-Carboxy-7-carbaguanine. 6-Carboxy-5,6,7,8-tetrahydropterin <=> 7-Carboxy-7-carbaguanine + Ammonia (R10002, EC 4.3.99.3). Catalysed by 7-carboxy-7-deazaguanine synthase: BG90_1455.
Step 7: 7-Carboxy-7-carbaguanine <=> 7-Cyano-7-carbaguanine. 2 ATP + Ammonia + 7-Carboxy-7-carbaguanine <=> 2 AMP + 2 Diphosphate + 7-Cyano-7-carbaguanine (R09978, EC 6.3.4.20). Catalysed by 7-cyano-7-deazaguanine synthase: queC (BG90_1456), BG90_154.
Step 8: 7-Cyano-7-carbaguanine <=> 7-Aminomethyl-7-carbaguanine. 7-Aminomethyl-7-carbaguanine + 2 NADP+ <=> 7-Cyano-7-carbaguanine + 2 NADPH + 2 H+ (R07605, EC 1.7.1.13). Catalysed by 7-cyano-7-deazaguanine reductase: queF (BG90_961).

Shikimate pathway, phosphoenolpyruvate + erythrose-4P => chorismate (module M00022, complete in this genome):
Step 1: Phosphoenolpyruvate + D-Erythrose 4-phosphate <=> 2-Dehydro-3-deoxy-D-arabino-heptonate 7-phosphate. Phosphoenolpyruvate + D-Erythrose 4-phosphate + H2O <=> 2-Dehydro-3-deoxy-D-arabino-heptonate 7-phosphate + Orthophosphate (R01826, EC 2.5.1.54). Catalysed by 3-deoxy-7-phosphoheptulonate synthase: BG90_2222, BG90_3351, BG90_5149.
Step 2: 2-Dehydro-3-deoxy-D-arabino-heptonate 7-phosphate <=> 3-Dehydroquinate. 2-Dehydro-3-deoxy-D-arabino-heptonate 7-phosphate <=> 3-Dehydroquinate + Orthophosphate (R03083, EC 4.2.3.4). Catalysed by 3-dehydroquinate synthase: aroB (BG90_1847).
Step 3: 3-Dehydroquinate <=> 3-Dehydroshikimate. 3-Dehydroquinate <=> 3-Dehydroshikimate + H2O (R03084, EC 4.2.1.10). Catalysed by 3-dehydroquinate dehydratase II: aroQ (BG90_2088), aroQ (BG90_6155).
Step 4: 3-Dehydroshikimate <=> Shikimate. Shikimate + NADP+ <=> 3-Dehydroshikimate + NADPH + H+ (R02413, EC 1.1.1.25). Catalysed by shikimate dehydrogenase: aroE (BG90_2094).
Step 5: Shikimate <=> Shikimate 3-phosphate. ATP + Shikimate <=> ADP + Shikimate 3-phosphate (R02412, EC 2.7.1.71). Catalysed by shikimate kinase: BG90_1846.
Step 6: Shikimate 3-phosphate <=> 5-O-(1-Carboxyvinyl)-3-phosphoshikimate. Phosphoenolpyruvate + Shikimate 3-phosphate <=> Orthophosphate + 5-O-(1-Carboxyvinyl)-3-phosphoshikimate (R03460, EC 2.5.1.19). Catalysed by 3-phosphoshikimate 1-carboxyvinyltransferase: aroA (BG90_2570), BG90_908, BG90_909.
Step 7: 5-O-(1-Carboxyvinyl)-3-phosphoshikimate <=> Chorismate. 5-O-(1-Carboxyvinyl)-3-phosphoshikimate <=> Chorismate + Orthophosphate (R01714, EC 4.2.3.5). Catalysed by chorismate synthase: aroC (BG90_3621).

Betaine degradation, bacteria, betaine => pyruvate (module M00975, complete in this genome):
Step 1: Betaine <=> N,N-Dimethylglycine. Betaine + NADH + H+ + Oxygen <=> N,N-Dimethylglycine + NAD+ + Formaldehyde + H2O (R13016, EC 1.14.13.251). Catalysed by glycine betaine monooxygenase A: BG90_5935; glycine betaine monooxygenase B: BG90_5934.
Step 2: N,N-Dimethylglycine <=> Sarcosine. N,N-Dimethylglycine + 2 Oxidized ferredoxin + H2O <=> Sarcosine + Formaldehyde + 2 Reduced ferredoxin + 2 H+ (R13028, EC 1.5.7.3). Catalysed by N,N-dimethylglycine/sarcosine dehydrogenase: BG90_5939; N,N-dimethylglycine/sarcosine dehydrogenase ferredoxin subunit: BG90_5938; N,N-dimethylglycine/sarcosine catabolism electron transfer flavoprotein subunit alpha: BG90_5937; N,N-dimethylglycine/sarcosine catabolism electron transfer flavoprotein subunit beta: BG90_5936.
Step 3: Sarcosine <=> Glycine. Sarcosine + H2O + Oxygen <=> Glycine + Formaldehyde + Hydrogen peroxide (R00610, EC 1.5.3.1). Catalysed by sarcosine oxidase, subunit alpha: BG90_5051; sarcosine oxidase, subunit beta: BG90_5049; sarcosine oxidase, subunit delta: soxD (BG90_5050); sarcosine oxidase, subunit gamma: BG90_5052. Alternatively: Sarcosine + Tetrahydrofolate + Oxygen <=> Glycine + 5,10-Methylenetetrahydrofolate + Hydrogen peroxide (R12967, EC 1.5.3.24). Catalysed by sarcosine oxidase, subunit alpha: BG90_5051; sarcosine oxidase, subunit beta: BG90_5049; sarcosine oxidase, subunit delta: soxD; sarcosine oxidase, subunit gamma: BG90_5052. Alternatively: Sarcosine + 2 Oxidized ferredoxin + H2O <=> Glycine + Formaldehyde + 2 Reduced ferredoxin + 2 H+ (R13029, EC 1.5.7.3). Catalysed by N,N-dimethylglycine/sarcosine dehydrogenase: BG90_5939; N,N-dimethylglycine/sarcosine dehydrogenase ferredoxin subunit: BG90_5938; N,N-dimethylglycine/sarcosine catabolism electron transfer flavoprotein subunit alpha: BG90_5937; N,N-dimethylglycine/sarcosine catabolism electron transfer flavoprotein subunit beta: BG90_5936.
Step 4: Glycine <=> L-Serine. 5,10-Methylenetetrahydrofolate + Glycine + H2O <=> Tetrahydrofolate + L-Serine (R00945, EC 2.1.2.1). Catalysed by glycine hydroxymethyltransferase: BG90_2308, glyA2 (BG90_5942).
Step 5: L-Serine <=> Pyruvate. L-Serine <=> Pyruvate + Ammonia (R00220, EC 4.3.1.17, 4.3.1.19). Catalysed by L-serine dehydratase: BG90_1645, BG90_4838, BG90_5048; threonine dehydratase: psdht (BG90_3056), ilvA (BG90_5167), ilvA (BG90_960).

UDP-MurNAc biosynthesis, Fru-6P => UDP-MurNAc (module M00995, complete in this genome):
Step 1: D-Fructose 6-phosphate <=> D-Glucosamine 6-phosphate. L-Glutamine + D-Fructose 6-phosphate <=> L-Glutamate + D-Glucosamine 6-phosphate (R00768, EC 2.6.1.16). Catalysed by glutamine---fructose-6-phosphate transaminase (isomerizing): BG90_1090, glmS (BG90_1289), glmS (BG90_4368).
Step 2: D-Glucosamine 6-phosphate <=> alpha-D-Glucosamine 1-phosphate. alpha-D-Glucosamine 1-phosphate <=> D-Glucosamine 6-phosphate (R02060, EC 5.4.2.10). Catalysed by phosphoglucosamine mutase: glmM (BG90_217).
Step 3: alpha-D-Glucosamine 1-phosphate <=> N-Acetyl-alpha-D-glucosamine 1-phosphate. Acetyl-CoA + alpha-D-Glucosamine 1-phosphate <=> CoA + N-Acetyl-alpha-D-glucosamine 1-phosphate (R05332, EC 2.3.1.157). Catalysed by bifunctional UDP-N-acetylglucosamine pyrophosphorylase / glucosamine-1-phosphate N-acetyltransferase: glmU (BG90_1288).
Step 4: N-Acetyl-alpha-D-glucosamine 1-phosphate <=> UDP-N-acetyl-alpha-D-glucosamine. UTP + N-Acetyl-alpha-D-glucosamine 1-phosphate <=> Diphosphate + UDP-N-acetyl-alpha-D-glucosamine (R00416, EC 2.7.7.23). Catalysed by bifunctional UDP-N-acetylglucosamine pyrophosphorylase / glucosamine-1-phosphate N-acetyltransferase: glmU.
Step 5: UDP-N-acetyl-alpha-D-glucosamine <=> UDP-N-acetyl-3-(1-carboxyvinyl)-D-glucosamine. Phosphoenolpyruvate + UDP-N-acetyl-alpha-D-glucosamine <=> UDP-N-acetyl-3-(1-carboxyvinyl)-D-glucosamine + Orthophosphate (R00660, EC 2.5.1.7). Catalysed by UDP-N-acetylglucosamine 1-carboxyvinyltransferase: murA (BG90_1877), BG90_5444, BG90_609.
Step 6: UDP-N-acetyl-3-(1-carboxyvinyl)-D-glucosamine <=> UDP-N-acetylmuramate. UDP-N-acetylmuramate + NAD+ <=> UDP-N-acetyl-3-(1-carboxyvinyl)-D-glucosamine + NADH + H+ (R03191, EC 1.3.1.98). Catalysed by UDP-N-acetylmuramate dehydrogenase: murB (BG90_767). Alternatively: UDP-N-acetylmuramate + NADP+ <=> UDP-N-acetyl-3-(1-carboxyvinyl)-D-glucosamine + NADPH + H+ (R03192, EC 1.3.1.98). Catalysed by UDP-N-acetylmuramate dehydrogenase: murB.

Tryptophan biosynthesis, chorismate => tryptophan (module M00023, complete in this genome):
Step 1: Chorismate <=> Anthranilate. Chorismate + Ammonia <=> Anthranilate + Pyruvate + H2O (R00985, EC 4.1.3.27). Catalysed by anthranilate synthase component I: trpE (BG90_1982); anthranilate synthase component II: BG90_1981. Alternatively: Chorismate + L-Glutamine <=> Anthranilate + Pyruvate + L-Glutamate (R00986, EC 4.1.3.27). Catalysed by anthranilate synthase component I: trpE; anthranilate synthase component II: BG90_1981.
Step 2: Anthranilate <=> N-(5-Phospho-D-ribosyl)anthranilate. N-(5-Phospho-D-ribosyl)anthranilate + Diphosphate <=> Anthranilate + 5-Phospho-alpha-D-ribose 1-diphosphate (R01073, EC 2.4.2.18). Catalysed by anthranilate phosphoribosyltransferase: trpD (BG90_1980).
Step 3: N-(5-Phospho-D-ribosyl)anthranilate <=> 1-(2-Carboxyphenylamino)-1-deoxy-D-ribulose 5-phosphate (R03509, EC 5.3.1.24). Catalysed by phosphoribosylanthranilate isomerase: BG90_4689.
Step 4: 1-(2-Carboxyphenylamino)-1-deoxy-D-ribulose 5-phosphate <=> Indoleglycerol phosphate. 1-(2-Carboxyphenylamino)-1-deoxy-D-ribulose 5-phosphate <=> Indoleglycerol phosphate + CO2 + H2O (R03508, EC 4.1.1.48). Catalysed by indole-3-glycerol phosphate synthase: BG90_1979.
Step 5: Indoleglycerol phosphate <=> L-Tryptophan. L-Serine + Indoleglycerol phosphate <=> L-Tryptophan + D-Glyceraldehyde 3-phosphate + H2O (R02722, EC 4.2.1.20). Catalysed by tryptophan synthase alpha chain: trpA (BG90_4692); tryptophan synthase beta chain: trpB (BG90_4690).

Ornithine biosynthesis, glutamate => ornithine (module M00028, complete in this genome):
Step 1: L-Glutamate <=> N-Acetyl-L-glutamate. Acetyl-CoA + L-Glutamate <=> CoA + N-Acetyl-L-glutamate (R00259, EC 2.3.1.1). Catalysed by glutamate N-acetyltransferase / amino-acid N-acetyltransferase: argJ (BG90_2025); amino-acid N-acetyltransferase: argA (BG90_2781).
Step 2: N-Acetyl-L-glutamate <=> N-Acetyl-L-glutamate 5-phosphate. ATP + N-Acetyl-L-glutamate <=> ADP + N-Acetyl-L-glutamate 5-phosphate (R02649, EC 2.7.2.8). Catalysed by acetylglutamate kinase: argB (BG90_1433).
Step 3: N-Acetyl-L-glutamate 5-phosphate <=> N-Acetyl-L-glutamate 5-semialdehyde. N-Acetyl-L-glutamate 5-semialdehyde + Orthophosphate + NADP+ <=> N-Acetyl-L-glutamate 5-phosphate + NADPH + H+ (R03443, EC 1.2.1.38). Catalysed by N-acetyl-gamma-glutamyl-phosphate reductase: argC (BG90_1756).
Step 4: N-Acetyl-L-glutamate 5-semialdehyde <=> N-Acetylornithine. N-Acetylornithine + 2-Oxoglutarate <=> N-Acetyl-L-glutamate 5-semialdehyde + L-Glutamate (R02283, EC 2.6.1.11). Catalysed by acetylornithine/N-succinyldiaminopimelate aminotransferase: BG90_705.
Step 5: N-Acetylornithine <=> L-Ornithine. N-Acetylornithine + H2O <=> Acetate + L-Ornithine (R00669, EC 3.5.1.16). Catalysed by acetylornithine deacetylase: argE (BG90_3057). Alternatively: N-Acetylornithine + L-Glutamate <=> L-Ornithine + N-Acetyl-L-glutamate (R02282, EC 2.3.1.35). Catalysed by glutamate N-acetyltransferase / amino-acid N-acetyltransferase: argJ.

Histidine degradation, histidine => N-formiminoglutamate => glutamate (module M00045, complete in this genome):
Step 1: L-Histidine <=> Urocanate. L-Histidine <=> Urocanate + Ammonia (R01168, EC 4.3.1.3). Catalysed by histidine ammonia-lyase: hutH (BG90_2753), BG90_4202.
Step 2: Urocanate <=> 4-Imidazolone-5-propanoate. 4-Imidazolone-5-propanoate <=> Urocanate + H2O (R02914, EC 4.2.1.49). Catalysed by urocanate hydratase: hutU (BG90_2755).
Step 3: 4-Imidazolone-5-propanoate <=> N-Formimino-L-glutamate. 4-Imidazolone-5-propanoate + H2O <=> N-Formimino-L-glutamate (R02288, EC 3.5.2.7). Catalysed by imidazolonepropionase: hutI (BG90_2757).
Step 4: N-Formimino-L-glutamate <=> N-Formyl-L-glutamate. N-Formimino-L-glutamate + H2O <=> N-Formyl-L-glutamate + Ammonia (R02286, EC 3.5.3.13). Catalysed by formimidoylglutamate deiminase: hutF (BG90_2758).
Step 5: N-Formyl-L-glutamate <=> L-Glutamate. N-Formyl-L-glutamate + H2O <=> Formate + L-Glutamate (R00525, EC 3.5.1.68). Catalysed by N-formylglutamate deformylase: hutG (BG90_2759).
  Alternative to steps 4-5: N-Formimino-L-glutamate <=> L-Glutamate. N-Formimino-L-glutamate + H2O <=> L-Glutamate + Formamide (R02285, EC 3.5.3.8). Catalysed by formiminoglutamase: hutG (BG90_4263).

Glyoxylate cycle (module M00012, complete in this genome):
Step 1: Acetyl-CoA + Oxaloacetate <=> Citrate. Reaction R00351 (gltA, BG90_746, BG90_3812), as in step 1 of module M00009.
Step 2: Citrate <=> cis-Aconitate. Reaction R01325 (acnA), as in step 2 of module M00009.
Step 3: cis-Aconitate <=> Isocitrate. Reaction R01900 (acnA), as in step 2 of module M00009.
Step 4: Isocitrate <=> Glyoxylate. Isocitrate <=> Succinate + Glyoxylate (R00479, EC 4.1.3.1). Catalysed by isocitrate/methylisocitrate lyase: aceA.
Step 5: Acetyl-CoA + Glyoxylate <=> (S)-Malate. (S)-Malate + CoA <=> Acetyl-CoA + H2O + Glyoxylate (R00472, EC 2.3.3.9). Catalysed by malate synthase: aceB (BG90_2944), glcB (BG90_6158).
Step 6: (S)-Malate <=> Oxaloacetate. Reaction R00342 (mdh), as in step 10 of module M00009.

Threonine biosynthesis, aspartate => homoserine => threonine (module M00018, complete in this genome):
Step 1: L-Aspartate <=> 4-Phospho-L-aspartate. Reaction R00480 (BG90_2870), as in step 1 of module M00016.
Step 2: 4-Phospho-L-aspartate <=> L-Aspartate 4-semialdehyde. Reaction R02291 (asd), as in step 2 of module M00016.
Step 3: L-Aspartate 4-semialdehyde <=> L-Homoserine. L-Homoserine + NAD+ <=> L-Aspartate 4-semialdehyde + NADH + H+ (R01773, EC 1.1.1.3). Catalysed by homoserine dehydrogenase: BG90_3176. Alternatively: L-Homoserine + NADP+ <=> L-Aspartate 4-semialdehyde + NADPH + H+ (R01775, EC 1.1.1.3). Catalysed by homoserine dehydrogenase: BG90_3176.
Step 4: L-Homoserine <=> O-Phospho-L-homoserine. ATP + L-Homoserine <=> ADP + O-Phospho-L-homoserine (R01771, EC 2.7.1.39). Catalysed by homoserine kinase type II: thrB (BG90_4615).
Step 5: O-Phospho-L-homoserine <=> L-Threonine. O-Phospho-L-homoserine + H2O <=> L-Threonine + Orthophosphate (R01466, EC 4.2.3.1). Catalysed by threonine synthase: thrC (BG90_3177).

Pyrimidine deoxyribonucleotide biosynthesis, UDP => dTTP (module M00938, complete in this genome):
Step 1: UDP <=> dUDP. Reaction R02018 (BG90_2078, BG90_3981, BG90_6009, BG90_2079), as in step 7 of module M00053.
Step 2: dUDP <=> dUTP. Reaction R02331 (BG90_3215), as in step 8 of module M00053.
Step 3: dUTP <=> dUMP. dUTP + H2O <=> dUMP + Diphosphate (R02100, EC 3.6.1.23). Catalysed by dUTP diphosphatase: dut (BG90_730).
Step 4: dUMP <=> dTMP. dUMP + 5,10-Methylenetetrahydrofolate <=> Dihydrofolate + dTMP (R02101, EC 2.1.1.45). Catalysed by thymidylate synthase: thyA (BG90_2615), BG90_5341.
Step 5: dTMP <=> dTDP. ATP + dTMP <=> ADP + dTDP (R02094, EC 2.7.4.9). Catalysed by dTMP kinase: tmk (BG90_3130).
Step 6: dTDP <=> dTTP. ATP + dTDP <=> ADP + dTTP (R02093, EC 2.7.4.6). Catalysed by nucleoside-diphosphate kinase: BG90_3215.

Adenine ribonucleotide degradation, AMP => Urate (module M00958, complete in this genome):
Step 1: AMP <=> IMP. Reaction R00181. No gene is listed for this step.
Step 2: IMP <=> Inosine. IMP + H2O <=> Inosine + Orthophosphate (R01126, EC 3.1.3.5). Catalysed by 5'/3'-nucleotidase: surE (BG90_3207).
Step 3: From the substrate of step 1: AMP <=> Adenosine. AMP + H2O <=> Adenosine + Orthophosphate (R00183, EC 3.1.3.5). Catalysed by 5'/3'-nucleotidase: surE.
Step 4: Adenosine <=> Inosine. Adenosine + H2O <=> Inosine + Ammonia (R01560, EC 3.5.4.4). Catalysed by purine-nucleoside/S-methyl-5'-thioadenosine phosphorylase / adenosine deaminase: BG90_3238.
Step 5: Inosine <=> Hypoxanthine. Inosine + Orthophosphate <=> Hypoxanthine + alpha-D-Ribose 1-phosphate (R01863, EC 2.4.2.1). Catalysed by purine-nucleoside/S-methyl-5'-thioadenosine phosphorylase / adenosine deaminase: BG90_3238.
Step 6: Hypoxanthine <=> Xanthine. Hypoxanthine + NAD+ + H2O <=> Xanthine + NADH + H+ (R01768, EC 1.17.1.4). Catalysed by xanthine dehydrogenase small subunit: xdhA (BG90_2339); xanthine dehydrogenase large subunit: xdhB (BG90_2340).
Step 7: Xanthine <=> Urate. Xanthine + NAD+ + H2O <=> Urate + NADH + H+ (R02103, EC 1.17.1.4). Catalysed by xanthine dehydrogenase small subunit: xdhA; xanthine dehydrogenase large subunit: xdhB.

Guanine ribonucleotide biosynthesis, IMP => GDP,GTP (module M00050, complete in this genome):
Step 1: IMP <=> Xanthosine 5'-phosphate. IMP + NAD+ + H2O <=> Xanthosine 5'-phosphate + NADH + H+ (R01130, EC 1.1.1.205). Catalysed by IMP dehydrogenase: guaB (BG90_3007).
Step 2: Xanthosine 5'-phosphate <=> GMP. ATP + Xanthosine 5'-phosphate + Ammonia <=> AMP + Diphosphate + GMP (R01230, EC 6.3.5.2). Catalysed by GMP synthase (glutamine-hydrolysing): BG90_1579, guaA (BG90_3009). Alternatively: ATP + Xanthosine 5'-phosphate + L-Glutamine + H2O <=> AMP + Diphosphate + GMP + L-Glutamate (R01231, EC 6.3.5.2). Catalysed by GMP synthase (glutamine-hydrolysing): BG90_1579, guaA.
Step 3: GMP <=> GDP. ATP + GMP <=> ADP + GDP (R00332, EC 2.7.4.8). Catalysed by guanylate kinase: gmk (BG90_2507).
Step 4: GDP <=> GTP. ATP + GDP <=> ADP + GTP (R00330, EC 2.7.4.6). Catalysed by nucleoside-diphosphate kinase: BG90_3215.

Pyrimidine ribonucleotide biosynthesis, UMP => UDP/UTP,CDP/CTP (module M00052, complete in this genome):
Step 1: UMP <=> UDP. ATP + UMP <=> ADP + UDP (R00158, EC 2.7.4.22). Catalysed by uridylate kinase: pyrH (BG90_2979).
Step 2: UDP <=> UTP. ATP + UDP <=> ADP + UTP (R00156, EC 2.7.4.6). Catalysed by nucleoside-diphosphate kinase: BG90_3215.
Step 3: UTP <=> CTP. ATP + UTP + Ammonia <=> ADP + Orthophosphate + CTP (R00571, EC 6.3.4.2). Catalysed by CTP synthase: pyrG (BG90_2836). Alternatively: ATP + UTP + L-Glutamine + H2O <=> ADP + Orthophosphate + CTP + L-Glutamate (R00573, EC 6.3.4.2). Catalysed by CTP synthase: pyrG.
Step 4: CTP <=> CDP. ATP + CDP <=> ADP + CTP (R00570, EC 2.7.4.6). Catalysed by nucleoside-diphosphate kinase: BG90_3215.

ADP-LDmanHep biosynthesis, sedoheptulose-7P => ADP-LDmanHep (module M00064, complete in this genome):
Step 1: Sedoheptulose 7-phosphate <=> D-glycero-beta-D-manno-Heptose 7-phosphate (R05645, EC 5.3.1.28). Catalysed by D-sedoheptulose 7-phosphate isomerase: BG90_1740.
Step 2: D-glycero-beta-D-manno-Heptose 7-phosphate <=> D-glycero-beta-D-manno-Heptose 1,7-bisphosphate. ATP + D-glycero-beta-D-manno-Heptose 7-phosphate <=> ADP + D-glycero-beta-D-manno-Heptose 1,7-bisphosphate (R05646, EC 2.7.1.167). Catalysed by D-glycero-beta-D-manno-heptose-7-phosphate kinase: rfaE1 (BG90_2577).
Step 3: D-glycero-beta-D-manno-Heptose 1,7-bisphosphate <=> D-glycero-beta-D-manno-Heptose 1-phosphate. D-glycero-beta-D-manno-Heptose 1,7-bisphosphate + H2O <=> D-glycero-beta-D-manno-Heptose 1-phosphate + Orthophosphate (R05647, EC 3.1.3.82). Catalysed by D-glycero-D-manno-heptose 1,7-bisphosphate phosphatase: BG90_927.
Step 4: D-glycero-beta-D-manno-Heptose 1-phosphate <=> ADP-D-glycero-beta-D-manno-heptose. ATP + D-glycero-beta-D-manno-Heptose 1-phosphate <=> Diphosphate + ADP-D-glycero-beta-D-manno-heptose (R05644, EC 2.7.7.70). Catalysed by D-glycero-beta-D-manno-heptose 1-phosphate adenylyltransferase: rfaE2 (BG90_1195).
Step 5: ADP-D-glycero-beta-D-manno-heptose <=> ADP-L-glycero-beta-D-manno-heptose (R05176, EC 5.1.3.20). Catalysed by ADP-L-glycero-D-manno-heptose 6-epimerase: rfaD (BG90_2578).

Tyrosine degradation, tyrosine => homogentisate (module M00044, complete in this genome):
Step 1: L-Tyrosine <=> 3-(4-Hydroxyphenyl)pyruvate. L-Tyrosine + 2-Oxoglutarate <=> 3-(4-Hydroxyphenyl)pyruvate + L-Glutamate (R00734, EC 2.6.1.57, 2.6.1.9). Catalysed by histidinol-phosphate aminotransferase: hisC, BG90_5360, BG90_70; aromatic-amino-acid transaminase: BG90_3921, BG90_5665, BG90_6131.
Step 2: 3-(4-Hydroxyphenyl)pyruvate <=> Homogentisate. 3-(4-Hydroxyphenyl)pyruvate + Oxygen <=> Homogentisate + CO2 (R02521, EC 1.13.11.27). Catalysed by 4-hydroxyphenylpyruvate dioxygenase: hppD (BG90_1763).
Step 3: Homogentisate <=> 4-Maleylacetoacetate. Homogentisate + Oxygen <=> 4-Maleylacetoacetate (R02519, EC 1.13.11.5). Catalysed by homogentisate 1,2-dioxygenase: hmgA (BG90_2327).
Step 4: 4-Maleylacetoacetate <=> 4-Fumarylacetoacetate (R03181, EC 5.2.1.2). Catalysed by maleylacetoacetate isomerase: maiA (BG90_1073).
Step 5: 4-Fumarylacetoacetate <=> Acetoacetate + Fumarate. Acetoacetate + Fumarate <=> 4-Fumarylacetoacetate + H2O (R01364, EC 3.7.1.2). Catalysed by fumarylacetoacetase: fahA (BG90_2328); fumarylacetoacetate (FAA) hydrolase: BG90_1200.

Pantothenate biosynthesis, valine/L-aspartate => pantothenate (module M00119, complete in this genome):
Step 1: L-Valine <=> 3-Methyl-2-oxobutanoic acid. Reaction R01214 (ilvE), as in step 5 of module M00019.
Step 2: 3-Methyl-2-oxobutanoic acid <=> 2-Dehydropantoate. 5,10-Methylenetetrahydrofolate + 3-Methyl-2-oxobutanoic acid + H2O <=> Tetrahydrofolate + 2-Dehydropantoate (R01226, EC 2.1.2.11). Catalysed by 3-methyl-2-oxobutanoate hydroxymethyltransferase: panB (BG90_2238).
Step 3: 2-Dehydropantoate <=> (R)-Pantoate. (R)-Pantoate + NADP+ <=> 2-Dehydropantoate + NADPH + H+ (R02472, EC 1.1.1.169). Catalysed by 2-dehydropantoate 2-reductase: BG90_3088, BG90_750, BG90_791.
Step 4: New starting compound: L-Aspartate <=> beta-Alanine. L-Aspartate <=> beta-Alanine + CO2 (R00489, EC 4.1.1.11). Catalysed by aspartate 1-decarboxylase: panD (BG90_600).
Step 5: (R)-Pantoate + beta-Alanine <=> Pantothenate. ATP + (R)-Pantoate + beta-Alanine <=> AMP + Diphosphate + Pantothenate (R02473, EC 6.3.2.1). Catalysed by pantoate--beta-alanine ligase: panC (BG90_599).

Coenzyme A biosynthesis, pantothenate => CoA (module M00120, complete in this genome):
Step 1: Pantothenate <=> D-4'-Phosphopantothenate. ATP + Pantothenate <=> ADP + D-4'-Phosphopantothenate (R03018, EC 2.7.1.33). Catalysed by type III pantothenate kinase: coaX (BG90_1193).
Step 2: D-4'-Phosphopantothenate <=> (R)-4'-Phosphopantothenoyl-L-cysteine. CTP + D-4'-Phosphopantothenate + L-Cysteine <=> CMP + Diphosphate + (R)-4'-Phosphopantothenoyl-L-cysteine (R04231, EC 6.3.2.5). Catalysed by phosphopantothenoylcysteine decarboxylase / phosphopantothenate---cysteine ligase: coaBC (BG90_729).
Step 3: (R)-4'-Phosphopantothenoyl-L-cysteine <=> Pantetheine 4'-phosphate. (R)-4'-Phosphopantothenoyl-L-cysteine <=> Pantetheine 4'-phosphate + CO2 (R03269, EC 4.1.1.36). Catalysed by phosphopantothenoylcysteine decarboxylase / phosphopantothenate---cysteine ligase: coaBC.
Step 4: Pantetheine 4'-phosphate <=> Dephospho-CoA. ATP + Pantetheine 4'-phosphate <=> Diphosphate + Dephospho-CoA (R03035, EC 2.7.7.3). Catalysed by pantetheine-phosphate adenylyltransferase: coaD (BG90_1070).
Step 5: Dephospho-CoA <=> CoA. ATP + Dephospho-CoA <=> ADP + CoA (R00130, EC 2.7.1.24). Catalysed by dephospho-CoA kinase: coaE (BG90_2029).

Biotin biosynthesis, pimeloyl-ACP/CoA => biotin (module M00123, complete in this genome):
Step 1: Pimeloyl-[acyl-carrier protein] <=> 8-Amino-7-oxononanoate. Pimeloyl-[acyl-carrier protein] + L-Alanine <=> 8-Amino-7-oxononanoate + Acyl-carrier protein + CO2 (R10124, EC 2.3.1.47). Catalysed by 8-amino-7-oxononanoate synthase: bioF (BG90_1222).
Step 2: New starting compound: Pimeloyl-CoA <=> 8-Amino-7-oxononanoate. Pimeloyl-CoA + L-Alanine <=> 8-Amino-7-oxononanoate + CoA + CO2 (R03210, EC 2.3.1.47). Catalysed by 8-amino-7-oxononanoate synthase: bioF.
Step 3: 8-Amino-7-oxononanoate <=> 7,8-Diaminononanoate. S-Adenosyl-L-methionine + 8-Amino-7-oxononanoate <=> S-Adenosyl-4-methylthio-2-oxobutanoate + 7,8-Diaminononanoate (R03231, EC 2.6.1.62). Catalysed by adenosylmethionine---8-amino-7-oxononanoate aminotransferase: bioA (BG90_1221).
Step 4: 7,8-Diaminononanoate <=> Dethiobiotin. ATP + 7,8-Diaminononanoate + CO2 <=> ADP + Orthophosphate + Dethiobiotin (R03182, EC 6.3.3.3). Catalysed by dethiobiotin synthetase: bioD (BG90_1223).
Step 5: Dethiobiotin <=> Biotin. Dethiobiotin + Sulfur donor + 2 S-Adenosyl-L-methionine + 2 e- + 2 H+ <=> Biotin + 2 L-Methionine + 2 5'-Deoxyadenosine (R01078, EC 2.8.1.6). Catalysed by biotin synthase: bioB (BG90_1224).

Homoprotocatechuate degradation, homoprotocatechuate => 2-oxohept-3-enedioate (module M00533, complete in this genome):
Step 1: 3,4-Dihydroxyphenylacetate <=> 2-Hydroxy-5-carboxymethylmuconate semialdehyde. 3,4-Dihydroxyphenylacetate + Oxygen <=> 2-Hydroxy-5-carboxymethylmuconate semialdehyde (R03303, EC 1.13.11.15). Catalysed by 3,4-dihydroxyphenylacetate 2,3-dioxygenase: hpaD (BG90_5819).
Step 2: 2-Hydroxy-5-carboxymethylmuconate semialdehyde <=> 5-Carboxymethyl-2-hydroxymuconate. 2-Hydroxy-5-carboxymethylmuconate semialdehyde + NAD+ + H2O <=> 5-Carboxymethyl-2-hydroxymuconate + NADH + H+ (R04418, EC 1.2.1.60). Catalysed by 5-carboxymethyl-2-hydroxymuconic-semialdehyde dehydrogenase: hpaE (BG90_5820).
Step 3: 5-Carboxymethyl-2-hydroxymuconate <=> 5-Carboxy-2-oxohept-3-enedioate (R04379, EC 5.3.3.10). Catalysed by 5-carboxymethyl-2-hydroxymuconate isomerase: BG90_5818.
Step 4: 5-Carboxy-2-oxohept-3-enedioate <=> 2-Hydroxyhepta-2,4-dienedioate. 5-Carboxy-2-oxohept-3-enedioate <=> 2-Hydroxyhepta-2,4-dienedioate + CO2 (R04380, EC 4.1.1.68). Catalysed by 5-oxopent-3-ene-1,2,5-tricarboxylate decarboxylase / 2-hydroxyhepta-2,4-diene-1,7-dioate isomerase: hpaG (BG90_5821), hpaG (BG90_5822).
Step 5: 2-Hydroxyhepta-2,4-dienedioate <=> 2-Oxohept-3-enedioate. 2-Oxohept-3-enedioate <=> 2-Hydroxyhepta-2,4-dienedioate (R04134, EC 5.3.3.-). Catalysed by 5-oxopent-3-ene-1,2,5-tricarboxylate decarboxylase / 2-hydroxyhepta-2,4-diene-1,7-dioate isomerase: hpaG.

Galactonate degradation, De Ley-Doudoroff pathway, galactonate => glycerate-3P (module M00552, complete in this genome):
Step 1: D-Galactonate <=> 2-Dehydro-3-deoxy-D-galactonate. D-Galactonate <=> 2-Dehydro-3-deoxy-D-galactonate + H2O (R03033, EC 4.2.1.6). Catalysed by galactonate dehydratase: BG90_893.
Step 2: 2-Dehydro-3-deoxy-D-galactonate <=> 2-Dehydro-3-deoxy-6-phospho-D-galactonate. ATP + 2-Dehydro-3-deoxy-D-galactonate <=> ADP + 2-Dehydro-3-deoxy-6-phospho-D-galactonate (R03387, EC 2.7.1.58). Catalysed by 2-dehydro-3-deoxygalactonokinase: BG90_2099.
Step 3: 2-Dehydro-3-deoxy-6-phospho-D-galactonate <=> D-Glyceraldehyde 3-phosphate. 2-Dehydro-3-deoxy-6-phospho-D-galactonate <=> Pyruvate + D-Glyceraldehyde 3-phosphate (R01064, EC 4.1.2.21). Catalysed by 2-dehydro-3-deoxyphosphogalactonate aldolase: BG90_2100.
Step 4: D-Glyceraldehyde 3-phosphate <=> 3-Phospho-D-glyceroyl phosphate. Reaction R01061 (gap), as in step 6 of module M00001.
Step 5: 3-Phospho-D-glyceroyl phosphate <=> 3-Phospho-D-glycerate. Reaction R01512 (BG90_835), as in step 7 of module M00001.

Arginine succinyltransferase pathway, arginine => glutamate (module M00879, complete in this genome):
Step 1: L-Arginine <=> N2-Succinyl-L-arginine. Succinyl-CoA + L-Arginine <=> CoA + N2-Succinyl-L-arginine (R00832, EC 2.3.1.109). Catalysed by arginine N-succinyltransferase: aruF (BG90_2709), astA (BG90_2710).
Step 2: N2-Succinyl-L-arginine <=> N2-Succinyl-L-ornithine. N2-Succinyl-L-arginine + 2 H2O <=> N2-Succinyl-L-ornithine + CO2 + 2 Ammonia (R04189, EC 3.5.3.23). Catalysed by succinylarginine dihydrolase: astB (BG90_2712).
Step 3: N2-Succinyl-L-ornithine <=> N-Succinyl-L-glutamate 5-semialdehyde. N2-Succinyl-L-ornithine + 2-Oxoglutarate <=> N-Succinyl-L-glutamate 5-semialdehyde + L-Glutamate (R04217, EC 2.6.1.81). Catalysed by succinylornithine aminotransferase: astC (BG90_2708).
Step 4: N-Succinyl-L-glutamate 5-semialdehyde <=> N-Succinyl-L-glutamate. N-Succinyl-L-glutamate 5-semialdehyde + NAD+ + H2O <=> N-Succinyl-L-glutamate + NADH + H+ (R05049, EC 1.2.1.71). Catalysed by succinylglutamic semialdehyde dehydrogenase: astD (BG90_2711).
Step 5: N-Succinyl-L-glutamate <=> L-Glutamate. N-Succinyl-L-glutamate + H2O <=> L-Glutamate + Succinate (R00411, EC 3.5.1.96). Catalysed by succinylglutamate desuccinylase: astE (BG90_2713).

Molybdenum cofactor biosynthesis, GTP => molybdenum cofactor (module M00880, complete in this genome):
Step 1: GTP <=> (8S)-3',8-Cyclo-7,8-dihydroguanosine 5'-triphosphate. GTP + S-Adenosyl-L-methionine + Reduced acceptor <=> (8S)-3',8-Cyclo-7,8-dihydroguanosine 5'-triphosphate + 5'-Deoxyadenosine + L-Methionine + Acceptor (R09394, EC 4.1.99.22). Catalysed by GTP 3',8-cyclase: moaA (BG90_2639).
